Transport, extracellular in Peptoniphilus indolicus ATCC 29427
Subsystem of AGORA 1.03 Peptoniphilus indolicus ATCC 29427, a genome-scale metabolic model of Peptoniphilus indolicus ATCC 29427. It holds 131 reactions and 74 genes.

1. 2-Demethylmenaquinone 8 uptake via ABC transporter
   2-Demethylmenaquinone 8 [extracellular space] + ATP [cytosol] + H2O [cytosol] → 2-Demethylmenaquinone 8 [cytosol] + ADP [cytosol] + H+ [cytosol] + phosphate [cytosol]

2. 2-Oxobutanoate transport via proton symport, reversible
   2-Oxobutanoate [extracellular space] + H+ [extracellular space] ⇌ 2-Oxobutanoate [cytosol] + H+ [cytosol]

3. 3-Methyl-2-oxopentanoate transport via proton symport reversible
   3-methyl-2-oxopentanoate [extracellular space] + H+ [extracellular space] ⇌ 3-methyl-2-oxopentanoate [cytosol] + H+ [cytosol]

4. Acetaldehyde Reversible Transport
   acetaldehyde [extracellular space] ⇌ acetaldehyde [cytosol]

5. Acetate Reversible Transport via Proton Symport
   acetate [extracellular space] + H+ [extracellular space] ⇌ acetate [cytosol] + H+ [cytosol]

6. adenine transport in via proton symport, reversible
   Adenine [extracellular space] + H+ [extracellular space] ⇌ Adenine [cytosol] + H+ [cytosol]

7. Adenosylcobalamin transport via ABC system
   Adenosylcobalamin [extracellular space] + ATP [cytosol] + H2O [cytosol] → Adenosylcobalamin [cytosol] + ADP [cytosol] + H+ [cytosol] + phosphate [cytosol]
   Genes: g.28898.CDS.1683 and unknown genes

8. L-alanyl-L-aspartate transport via ABC system
   L-alanyl-L-aspartate [extracellular space] + ATP [cytosol] + H2O [cytosol] → ADP [cytosol] + L-alanyl-L-aspartate [cytosol] + H+ [cytosol] + phosphate [cytosol]
   Genes: g.28898.CDS.1623 or g.28898.CDS.1228 or (g.28898.CDS.377 or g.28898.CDS.1779) or g.28898.CDS.589 or (g.28898.CDS.1509 or g.28898.CDS.456)

9. L-alanyl-L-glutamine transport via ABC system
   L-alanyl-L-glutamine [extracellular space] + ATP [cytosol] + H2O [cytosol] → ADP [cytosol] + L-alanyl-L-glutamine [cytosol] + H+ [cytosol] + phosphate [cytosol]
   Genes: g.28898.CDS.1623 or g.28898.CDS.1228 or (g.28898.CDS.1779 or g.28898.CDS.377) or g.28898.CDS.589 or (g.28898.CDS.1509 or g.28898.CDS.456)

10. L-alanyl-L-glutamate transport via ABC system
   L-alanyl-L-glutamate [extracellular space] + ATP [cytosol] + H2O [cytosol] → ADP [cytosol] + L-alanyl-L-glutamate [cytosol] + H+ [cytosol] + phosphate [cytosol]
   Genes: g.28898.CDS.1623 or g.28898.CDS.1228 or (g.28898.CDS.1779 or g.28898.CDS.377) or g.28898.CDS.589 or (g.28898.CDS.456 or g.28898.CDS.1509)

11. L-alanylglycine transport via ABC system
   L-alanylglycine [extracellular space] + ATP [cytosol] + H2O [cytosol] → ADP [cytosol] + L-alanylglycine [cytosol] + H+ [cytosol] + phosphate [cytosol]
   Genes: g.28898.CDS.1623 or g.28898.CDS.1228 or (g.28898.CDS.1779 or g.28898.CDS.377) or g.28898.CDS.589 or (g.28898.CDS.1509 or g.28898.CDS.456)

12. L-alanyl-L-histidine transport via ABC system
   L-alanyl-L-histidine [extracellular space] + ATP [cytosol] + H2O [cytosol] → ADP [cytosol] + L-alanyl-L-histidine [cytosol] + H+ [cytosol] + phosphate [cytosol]
   Genes: g.28898.CDS.1623 or g.28898.CDS.1228 or (g.28898.CDS.1779 or g.28898.CDS.377) or g.28898.CDS.589 or (g.28898.CDS.1509 or g.28898.CDS.456)

13. L-alanyl-L-leucine transport via ABC system
   L-alanyl-L-leucine [extracellular space] + ATP [cytosol] + H2O [cytosol] → ADP [cytosol] + L-alanyl-L-leucine [cytosol] + H+ [cytosol] + phosphate [cytosol]
   Genes: g.28898.CDS.1623 or g.28898.CDS.1228 or (g.28898.CDS.1779 or g.28898.CDS.377) or g.28898.CDS.589 or (g.28898.CDS.1509 or g.28898.CDS.456)

14. L-alanyl-L-threonine transport via ABC system
   L-alanyl-L-threonine [extracellular space] + ATP [cytosol] + H2O [cytosol] → ADP [cytosol] + L-alanyl-L-threonine [cytosol] + H+ [cytosol] + phosphate [cytosol]
   Genes: g.28898.CDS.1623 or g.28898.CDS.1228 or (g.28898.CDS.1779 or g.28898.CDS.377) or g.28898.CDS.589 or (g.28898.CDS.1509 or g.28898.CDS.456)

15. L-Alanine Reversible Transport via Proton Symport
   L-alanine [extracellular space] + H+ [extracellular space] ⇌ L-alanine [cytosol] + H+ [cytosol]
   Genes: g.28898.CDS.1146 or g.28898.CDS.85

16. L arginine transport in via proton symport
   L-argininium(1+) [extracellular space] + H+ [extracellular space] → L-argininium(1+) [cytosol] + H+ [cytosol]

17. Y+Lat2 Utilized Transport
   L-argininium(1+) [extracellular space] + Ornithine [cytosol] ⇌ L-argininium(1+) [cytosol] + Ornithine [extracellular space]
   Genes: g.28898.CDS.1806 or g.28898.CDS.938 or g.28898.CDS.726 or g.28898.CDS.50

18. arsenobetaine transport in via proton symport
   Arsenobetaine [extracellular space] + H+ [extracellular space] ⇌ Arsenobetaine [cytosol] + H+ [cytosol]
   Genes: g.28898.CDS.150

19. L-asparagine reversible transport via proton symport
   L-asparagine [extracellular space] + H+ [extracellular space] ⇌ L-asparagine [cytosol] + H+ [cytosol]

20. L-aspartate reversible transport via proton symport
   L-aspartate(1-) [extracellular space] + H+ [extracellular space] ⇌ L-aspartate(1-) [cytosol] + H+ [cytosol]

21. Biotin transport via ABC system
   ATP [cytosol] + Biotin [extracellular space] + H2O [cytosol] → ADP [cytosol] + Biotin [cytosol] + H+ [cytosol] + phosphate [cytosol]
   Genes: g.28898.CDS.772 or g.28898.CDS.1490

22. Butyrate Transport via Proton Symport, Reversible
   butyrate [extracellular space] + H+ [extracellular space] ⇌ butyrate [cytosol] + H+ [cytosol]

23. Calcium transport via proton antiport, irreversible
   calcium(2+) [extracellular space] + H+ [cytosol] → calcium(2+) [cytosol] + H+ [extracellular space]
   Genes: unknown gene

24. Cob(1)alamin transport via ABC system, EC 3.6.3.33
   ATP [cytosol] + Cob(I)alamin [extracellular space] + H2O [cytosol] → ADP [cytosol] + Cob(I)alamin [cytosol] + H+ [cytosol] + phosphate [cytosol]
   Genes: unknown genes and g.28898.CDS.1683

25. Cob(II)alamin transport via ABC system
   ATP [cytosol] + Cob(II)alamin [extracellular space] + H2O [cytosol] → ADP [cytosol] + Cob(II)alamin [cytosol] + H+ [cytosol] + phosphate [cytosol]
   Genes: g.28898.CDS.1683 and unknown genes

26. cadmium transport out via ABC system, EC 3.6.3.3, 3.6.3.46
   ATP [cytosol] + Cadmium [cytosol] + H2O [cytosol] → ADP [cytosol] + Cadmium [extracellular space] + H+ [cytosol] + phosphate [cytosol]
   Genes: g.28898.CDS.994 or g.28898.CDS.825 or g.28898.CDS.1848

27. L-cysteinylglycine transport via ABC system
   ATP [cytosol] + L-cysteinylglycine [extracellular space] + H2O [cytosol] → ADP [cytosol] + L-cysteinylglycine [cytosol] + H+ [cytosol] + phosphate [cytosol]
   Genes: g.28898.CDS.1623 or g.28898.CDS.1228 or (g.28898.CDS.1779 or g.28898.CDS.377) or g.28898.CDS.589 or (g.28898.CDS.1509 or g.28898.CDS.456)

28. choline transport via ABC system
   ATP [cytosol] + Choline [extracellular space] + H2O [cytosol] → ADP [cytosol] + Choline [cytosol] + H+ [cytosol] + phosphate [cytosol]
   Genes: g.28898.CDS.472 and g.28898.CDS.174 and g.28898.CDS.68 and (g.28898.CDS.654 or g.28898.CDS.560)

29. Choline ABC transport
   ATP [cytosol] + Choline sulfate [extracellular space] + H2O [cytosol] → ADP [cytosol] + Choline sulfate [cytosol] + H+ [cytosol] + phosphate [cytosol]
   Genes: (g.28898.CDS.654 or g.28898.CDS.560) and g.28898.CDS.68 and g.28898.CDS.174 and g.28898.CDS.472

30. CO2 Transporter via Diffusion
   CO2 [extracellular space] ⇌ CO2 [cytosol]
   Genes: unknown gene

31. cobalt transport in/out via permease (no H+)
   Co2+ [cytosol] ⇌ Co2+ [extracellular space]
   Genes: g.28898.CDS.819

32. L-carnitine transport via ABC system
   ATP [cytosol] + L-Carnitine [extracellular space] + H2O [cytosol] → ADP [cytosol] + L-Carnitine [cytosol] + H+ [cytosol] + phosphate [cytosol]
   Genes: g.28898.CDS.68 and (g.28898.CDS.654 or g.28898.CDS.560) and g.28898.CDS.174 and g.28898.CDS.472

33. chromate transport out via proton antiport
   chromate [cytosol] + H+ [extracellular space] ⇌ chromate [extracellular space] + H+ [cytosol]
   Genes: g.28898.CDS.314

34. cytosine transport in via proton symport
   cytosine [extracellular space] + H+ [extracellular space] → cytosine [cytosol] + H+ [cytosol]

35. L-cysteine reversible transport via proton symport
   L-cysteine [extracellular space] + H+ [extracellular space] ⇌ L-cysteine [cytosol] + H+ [cytosol]

36. Cytidine Transport in via Proton Symport, Reversible
   Cytidine [extracellular space] + H+ [extracellular space] ⇌ Cytidine [cytosol] + H+ [cytosol]

37. deoxyadenosine transport in via proton symport reversible
   2-deoxyadenosine [extracellular space] + H+ [extracellular space] ⇌ 2-deoxyadenosine [cytosol] + H+ [cytosol]

38. D-Alanine Transport via Proton Symport
   D-alanine [extracellular space] + H+ [extracellular space] ⇌ D-alanine [cytosol] + H+ [cytosol]
   Genes: g.28898.CDS.1146 or g.28898.CDS.85

39. M-diaminopimelic acid ABC transport
   meso-2,6-Diaminoheptanedioate [extracellular space] + ATP [cytosol] + H2O [cytosol] → meso-2,6-Diaminoheptanedioate [cytosol] + ADP [cytosol] + H+ [cytosol] + phosphate [cytosol]
   Genes: unknown gene

40. deoxycytidine transport in via proton symport reversible
   Deoxycytidine [extracellular space] + H+ [extracellular space] ⇌ Deoxycytidine [cytosol] + H+ [cytosol]

41. Deoxyguanosine transport via proton symport reversible
   Deoxyguanosine [extracellular space] + H+ [extracellular space] ⇌ Deoxyguanosine [cytosol] + H+ [cytosol]

42. Deoxyribose transport via ABC system
   ATP [cytosol] + 2-deoxy-D-ribose [extracellular space] + H2O [cytosol] → ADP [cytosol] + 2-deoxy-D-ribose [cytosol] + H+ [cytosol] + phosphate [cytosol]
   Genes: unknown gene and g.28898.CDS.2115 and g.28898.CDS.2066 and g.28898.CDS.1983

43. D-Lactate Transport via Proton Symport
   H+ [extracellular space] + (R)-lactate [extracellular space] ⇌ H+ [cytosol] + (R)-lactate [cytosol]

44. Ethanol Reversible Transport
   ethanol [extracellular space] ⇌ ethanol [cytosol]

45. iron (II) transport via ABC system
   ATP [cytosol] + Fe2+ [extracellular space] + H2O [cytosol] → ADP [cytosol] + Fe2+ [cytosol] + H+ [cytosol] + phosphate [cytosol]
   Genes: g.28898.CDS.365

46. Fe2 NAD oxidoreductase
   2 Fe2+ + H+ + NAD+ ⇌ 2 Fe3+ + NADH  (cytosol)
   Genes: g.28898.CDS.534

47. iron (III) transport via ABC system, EC 3.6.3.30
   ATP [cytosol] + Fe3+ [extracellular space] + H2O [cytosol] → ADP [cytosol] + Fe3+ [cytosol] + H+ [cytosol] + phosphate [cytosol]
   Genes: unknown gene

48. Folate transport via proton simport
   Folate [extracellular space] + H+ [extracellular space] ⇌ Folate [cytosol] + H+ [cytosol]
   Genes: unknown gene

49. formate transport in via proton symport
   Formate [extracellular space] + H+ [extracellular space] ⇌ Formate [cytosol] + H+ [cytosol]

50. fumarate reversible transport via symport
   Fumarate [extracellular space] + H+ [extracellular space] ⇌ Fumarate [cytosol] + H+ [cytosol]
   Genes: g.28898.CDS.427 or g.28898.CDS.41

51. Glycoaldehydye reversible transport
   glycolaldehyde [extracellular space] ⇌ glycolaldehyde [cytosol]

52. L-glutamine reversible transport via proton symport
   L-glutamine [extracellular space] + H+ [extracellular space] ⇌ L-glutamine [cytosol] + H+ [cytosol]

53. Glutarate transport via proton symport, reversible
   Glutarate [extracellular space] + H+ [extracellular space] ⇌ Glutarate [cytosol] + H+ [cytosol]

54. L-glutamate transport via proton symport, reversible
   L-glutamate(1-) [extracellular space] + H+ [extracellular space] ⇌ L-glutamate(1-) [cytosol] + H+ [cytosol]
   Genes: g.28898.CDS.1580 or g.28898.CDS.1

55. Glycyl-L-asparagine transport via ABC system
   ATP [cytosol] + Glycyl-L-asparagine [extracellular space] + H2O [cytosol] → ADP [cytosol] + Glycyl-L-asparagine [cytosol] + H+ [cytosol] + phosphate [cytosol]
   Genes: g.28898.CDS.1623 or g.28898.CDS.1228 or (g.28898.CDS.377 or g.28898.CDS.1779) or g.28898.CDS.589 or (g.28898.CDS.1509 or g.28898.CDS.456)

56. Glycyl-L-aspartate transport via ABC system
   ATP [cytosol] + Glycyl-L-aspartate [extracellular space] + H2O [cytosol] → ADP [cytosol] + Glycyl-L-aspartate [cytosol] + H+ [cytosol] + phosphate [cytosol]
   Genes: g.28898.CDS.1623 or g.28898.CDS.1228 or (g.28898.CDS.377 or g.28898.CDS.1779) or g.28898.CDS.589 or (g.28898.CDS.456 or g.28898.CDS.1509)

57. Glycine betaine transport via proton symport, reversible
   glycine betaine [extracellular space] + H+ [extracellular space] ⇌ glycine betaine [cytosol] + H+ [cytosol]
   Genes: g.28898.CDS.150

58. glycolate transport via proton symport, reversible
   glycolate [extracellular space] + H+ [extracellular space] ⇌ glycolate [cytosol] + H+ [cytosol]

59. Gly-Cys ABC transporter
   ATP [cytosol] + Gly-Cys [extracellular space] + H2O [cytosol] → ADP [cytosol] + Gly-Cys [cytosol] + H+ [cytosol] + phosphate [cytosol]
   Genes: g.28898.CDS.1623 or g.28898.CDS.1228 or (g.28898.CDS.1779 or g.28898.CDS.377) or g.28898.CDS.589 or (g.28898.CDS.1509 or g.28898.CDS.456)

60. Glycyl-L-glutamine transport via ABC system
   ATP [cytosol] + Glycyl-L-glutamine [extracellular space] + H2O [cytosol] → ADP [cytosol] + Glycyl-L-glutamine [cytosol] + H+ [cytosol] + phosphate [cytosol]
   Genes: g.28898.CDS.1623 or g.28898.CDS.1228 or (g.28898.CDS.377 or g.28898.CDS.1779) or g.28898.CDS.589 or (g.28898.CDS.1509 or g.28898.CDS.456)

61. Glycyl-L-glutamate transport via ABC system
   ATP [cytosol] + Glycyl-L-glutamate [extracellular space] + H2O [cytosol] → ADP [cytosol] + Glycyl-L-glutamate [cytosol] + H+ [cytosol] + phosphate [cytosol]
   Genes: g.28898.CDS.1623 or g.28898.CDS.1228 or (g.28898.CDS.1779 or g.28898.CDS.377) or g.28898.CDS.589 or (g.28898.CDS.456 or g.28898.CDS.1509)

62. Transport of Glycylleucine by the Apical Pept1 Amino Acid Transporters
   Glycylleucine [extracellular space] + H+ [extracellular space] → Glycylleucine [cytosol] + H+ [cytosol]
   Genes: g.28898.CDS.1623 or g.28898.CDS.1228 or (g.28898.CDS.1779 or g.28898.CDS.377) or g.28898.CDS.589 or (g.28898.CDS.1509 or g.28898.CDS.456)

63. Glycyl-L-methionine transport via ABC system
   ATP [cytosol] + Glycyl-L-methionine [extracellular space] + H2O [cytosol] → ADP [cytosol] + Glycyl-L-methionine [cytosol] + H+ [cytosol] + phosphate [cytosol]
   Genes: g.28898.CDS.1623 or g.28898.CDS.1228 or (g.28898.CDS.1779 or g.28898.CDS.377) or g.28898.CDS.589 or (g.28898.CDS.456 or g.28898.CDS.1509)

64. Glycyl-L-phenylalanine transport via ABC system
   ATP [cytosol] + Glycylphenylalanine [extracellular space] + H2O [cytosol] → ADP [cytosol] + Glycylphenylalanine [cytosol] + H+ [cytosol] + phosphate [cytosol]
   Genes: g.28898.CDS.1623 or g.28898.CDS.1228 or (g.28898.CDS.377 or g.28898.CDS.1779) or g.28898.CDS.589 or (g.28898.CDS.456 or g.28898.CDS.1509)

65. Glycyl-L-proline transport via ABC system
   ATP [cytosol] + Glycylproline [extracellular space] + H2O [cytosol] → ADP [cytosol] + Glycylproline [cytosol] + H+ [cytosol] + phosphate [cytosol]
   Genes: g.28898.CDS.1623 or g.28898.CDS.1228 or (g.28898.CDS.1779 or g.28898.CDS.377) or g.28898.CDS.589 or (g.28898.CDS.1509 or g.28898.CDS.456)

66. Glycyl-L-tyrosine transport via ABC system
   ATP [cytosol] + Glycyl-L-tyrosine [extracellular space] + H2O [cytosol] → ADP [cytosol] + Glycyl-L-tyrosine [cytosol] + H+ [cytosol] + phosphate [cytosol]
   Genes: g.28898.CDS.1623 or g.28898.CDS.1228 or (g.28898.CDS.1779 or g.28898.CDS.377) or g.28898.CDS.589 or (g.28898.CDS.456 or g.28898.CDS.1509)

67. Glycine Reversible Transport via Proton Symport
   Glycine [extracellular space] + H+ [extracellular space] ⇌ Glycine [cytosol] + H+ [cytosol]

68. Transport of Guanine
   Guanine [extracellular space] ⇌ Guanine [cytosol]

69. guanine transport in via proton symport
   Guanine [extracellular space] + H+ [extracellular space] → Guanine [cytosol] + H+ [cytosol]

70. H2O Transport via Diffusion
   H2O [extracellular space] ⇌ H2O [cytosol]
   Genes: unknown gene

71. Heme transport via ABC system, EC 3.6.3.41
   ATP [cytosol] + H2O [cytosol] + Protoheme [extracellular space] → ADP [cytosol] + H+ [cytosol] + Protoheme [cytosol] + phosphate [cytosol]
   Genes: unknown gene

72. Mercury (Hg+2) ABC transporter
   ATP [cytosol] + H2O [cytosol] + Hg2+ [cytosol] → ADP [cytosol] + H+ [cytosol] + Hg2+ [extracellular space] + phosphate [cytosol]
   Genes: g.28898.CDS.994 or g.28898.CDS.1848 or g.28898.CDS.825

73. L-histidine transport via ABC system, EC 3.6.3.21
   ATP [cytosol] + H2O [cytosol] + L-histidine [extracellular space] → ADP [cytosol] + H+ [cytosol] + L-histidine [cytosol] + phosphate [cytosol]
   Genes: g.28898.CDS.146

74. Hypoxanthine transport irreversible
   Hypoxanthine [extracellular space] → Hypoxanthine [cytosol]
   Genes: g.28898.CDS.1301 or g.28898.CDS.182

75. L-isoleucine reversible transport via proton symport
   H+ [extracellular space] + L-isoleucine [extracellular space] ⇌ H+ [cytosol] + L-isoleucine [cytosol]
   Genes: g.28898.CDS.1591 or g.28898.CDS.1400 or g.28898.CDS.1308

76. Indole-3-acetate transport in via proton symport reversible
   H+ [extracellular space] + indole-3-acetate [extracellular space] ⇌ H+ [cytosol] + indole-3-acetate [cytosol]

77. Indole transport via proton symport, reversible
   H+ [extracellular space] + Indole [extracellular space] ⇌ H+ [cytosol] + Indole [cytosol]

78. Transport of Inosine (Diffusion)
   Inosine [extracellular space] ⇌ Inosine [cytosol]

79. L-leucine reversible transport via proton symport
   H+ [extracellular space] + L-leucine [extracellular space] ⇌ H+ [cytosol] + L-leucine [cytosol]
   Genes: g.28898.CDS.1308 or g.28898.CDS.1400 or g.28898.CDS.1591

80. L-lysine reversible transport via proton symport
   H+ [extracellular space] + L-lysinium(1+) [extracellular space] ⇌ H+ [cytosol] + L-lysinium(1+) [cytosol]

81. L-methionyl-L-alanine transport via ABC system
   ATP [cytosol] + H2O [cytosol] + L-methionyl-L-alanine [extracellular space] → ADP [cytosol] + H+ [cytosol] + L-methionyl-L-alanine [cytosol] + phosphate [cytosol]
   Genes: g.28898.CDS.1623 or g.28898.CDS.1228 or (g.28898.CDS.1779 or g.28898.CDS.377) or g.28898.CDS.589 or (g.28898.CDS.456 or g.28898.CDS.1509)

82. D-methionine transport via ABC system
   ATP [cytosol] + H2O [cytosol] + D-Methionine [extracellular space] → ADP [cytosol] + H+ [cytosol] + D-Methionine [cytosol] + phosphate [cytosol]
   Genes: unknown gene and g.28898.CDS.368 and g.28898.CDS.911

83. L-methionine S-oxide transport via ABC system
   ATP [cytosol] + H2O [cytosol] + L-Methionine Sulfoxide [extracellular space] → ADP [cytosol] + H+ [cytosol] + L-Methionine Sulfoxide [cytosol] + phosphate [cytosol]
   Genes: g.28898.CDS.368 and g.28898.CDS.911 and unknown gene

84. L-methionine-S-oxide reductase, reversible
   L-Methionine Sulfoxide + Reduced thioredoxin ⇌ H2O + L-methionine + Oxidized thioredoxin  (cytosol)
   Genes: g.28898.CDS.533

85. L-methionine reversible transport via proton symport
   H+ [extracellular space] + L-methionine [extracellular space] ⇌ H+ [cytosol] + L-methionine [cytosol]

86. L-methionine R-oxide transport via ABC system
   ATP [cytosol] + H2O [cytosol] + L-methionine-R-sulfoxide [extracellular space] → ADP [cytosol] + H+ [cytosol] + L-methionine-R-sulfoxide [cytosol] + phosphate [cytosol]
   Genes: unknown gene and g.28898.CDS.911 and g.28898.CDS.368

87. L-methionine transport via ABC system
   ATP [cytosol] + H2O [cytosol] + L-methionine [extracellular space] → ADP [cytosol] + H+ [cytosol] + L-methionine [cytosol] + phosphate [cytosol]
   Genes: g.28898.CDS.911 and g.28898.CDS.368 and unknown gene

88. Menaquinone Secretion/ Uptake (Menaquinone 8)
   Menaquinone 8 [cytosol] ⇌ Menaquinone 8 [extracellular space]

89. manganese transport in via proton symport
   H+ [extracellular space] + Mn2+ [extracellular space] → H+ [cytosol] + Mn2+ [cytosol]
   Genes: g.28898.CDS.177

90. Nicotinic acid transport by proton symport reversible
   H+ [cytosol] + Nicotinate [cytosol] ⇌ H+ [extracellular space] + Nicotinate [extracellular space]

91. Sodium Proton Antiporter (H:Na Is 1:1)
   H+ [extracellular space] + Sodium [cytosol] ⇌ H+ [cytosol] + Sodium [extracellular space]
   Genes: g.28898.CDS.1519 or (g.28898.CDS.1519 and unknown gene)

92. Transport of Ammonium ion
   Ammonium [extracellular space] ⇌ Ammonium [cytosol]

93. O2 Transport (Diffusion)
   O2 [extracellular space] ⇌ O2 [cytosol]
   Genes: unknown gene

94. Lead (Pb+2) ABC transporter
   ATP [cytosol] + H2O [cytosol] + Lead [cytosol] → ADP [cytosol] + H+ [cytosol] + Lead [extracellular space] + phosphate [cytosol]
   Genes: g.28898.CDS.1848 or g.28898.CDS.825 or g.28898.CDS.994

95. L-phenylalanine reversible transport via proton symport
   H+ [extracellular space] + L-phenylalanine [extracellular space] ⇌ H+ [cytosol] + L-phenylalanine [cytosol]

96. phosphate transport via ABC system, EC 3.6.3.27
   ATP [cytosol] + H2O [cytosol] + phosphate [extracellular space] → ADP [cytosol] + H+ [cytosol] + 2 phosphate [cytosol]
   Genes: g.28898.CDS.862 and g.28898.CDS.109 and g.28898.CDS.248 and g.28898.CDS.952

97. PIt7ir
   3 Sodium [extracellular space] + phosphate [extracellular space] → 3 Sodium [cytosol] + phosphate [cytosol]
   Genes: g.28898.CDS.1442

98. Pantothenate transport via ECF transporter
   ATP [cytosol] + H2O [cytosol] + (R)-Pantothenate [extracellular space] → ADP [cytosol] + H+ [cytosol] + phosphate [cytosol] + (R)-Pantothenate [cytosol]

99. propionate transporter, irreversible
   propionate [cytosol] → propionate [extracellular space]

100. L-Proline Reversible Transport via Proton Symport
   H+ [extracellular space] + L-proline [extracellular space] ⇌ H+ [cytosol] + L-proline [cytosol]

101. Putrescine-ABC transport, EC 3.6.3.31
   ATP [cytosol] + H2O [cytosol] + Putrescine [extracellular space] → ADP [cytosol] + H+ [cytosol] + phosphate [cytosol] + Putrescine [cytosol]
   Genes: (g.28898.CDS.1104 or g.28898.CDS.247) and g.28898.CDS.1183 and g.28898.CDS.1429 and unknown genes and g.28898.CDS.1959

102. Pyridoxamine transport via ECF transporter
   ATP [cytosol] + H2O [cytosol] + Pyridoxamine [extracellular space] → ADP [cytosol] + H+ [cytosol] + phosphate [cytosol] + Pyridoxamine [cytosol]

103. Pyridoxine transport via ECF transporter
   ATP [cytosol] + H2O [cytosol] + Pyridoxine [extracellular space] → ADP [cytosol] + H+ [cytosol] + phosphate [cytosol] + Pyridoxine [cytosol]

104. Pyridoxal transport via ECF transporter
   ATP [cytosol] + H2O [cytosol] + Pyridoxal [extracellular space] → ADP [cytosol] + H+ [cytosol] + phosphate [cytosol] + Pyridoxal [cytosol]

105. Ubiquinone-8 uptake via ABC transporter
   ATP [cytosol] + H2O [cytosol] + Ubiquinone-8 [extracellular space] → ADP [cytosol] + H+ [cytosol] + phosphate [cytosol] + Ubiquinone-8 [cytosol]

106. riboflavin transport in via proton symport reversible
   H+ [extracellular space] + Riboflavin [extracellular space] ⇌ H+ [cytosol] + Riboflavin [cytosol]
   Genes: g.28898.CDS.2132

107. L-serine reversible transport via proton symport
   H+ [extracellular space] + L-serine [extracellular space] ⇌ H+ [cytosol] + L-serine [cytosol]

108. Siroheme transport via ABC system
   ATP [cytosol] + H2O [cytosol] + Siroheme [extracellular space] → ADP [cytosol] + H+ [cytosol] + phosphate [cytosol] + Siroheme [cytosol]

109. sulfate transport in via proton symport
   H+ [extracellular space] + sulfate [extracellular space] ⇌ H+ [cytosol] + sulfate [cytosol]
   Genes: unknown gene

110. spermidine transport via ABC system, EC 3.6.3.31
   ATP [cytosol] + H2O [cytosol] + Spermidine [extracellular space] → ADP [cytosol] + H+ [cytosol] + phosphate [cytosol] + Spermidine [cytosol]
   Genes: unknown gene and (g.28898.CDS.1104 or g.28898.CDS.247) and g.28898.CDS.1183 and g.28898.CDS.1429 and g.28898.CDS.1959 and unknown genes

111. succinate transport via proton symport
   H+ [extracellular space] + Succinate [extracellular space] ⇌ H+ [cytosol] + Succinate [cytosol]

112. Thymidine Transport in via Proton Symport Reversible
   H+ [extracellular space] + Thymidine [extracellular space] ⇌ H+ [cytosol] + Thymidine [cytosol]

113. Thiamine Transport in via Proton Antiport
   H+ [cytosol] + Thiamin [extracellular space] ⇌ H+ [extracellular space] + Thiamin [cytosol]
   Genes: unknown gene

114. L-threonine reversible transport via proton symport
   H+ [extracellular space] + L-threonine [extracellular space] ⇌ H+ [cytosol] + L-threonine [cytosol]

115. L-tryptophan reversible transport via proton symport
   H+ [extracellular space] + L-tryptophan [extracellular space] ⇌ H+ [cytosol] + L-tryptophan [cytosol]
   Genes: unknown gene

116. L-tyrosine reversible transport via proton symport
   H+ [extracellular space] + L-tyrosine [extracellular space] ⇌ H+ [cytosol] + L-tyrosine [cytosol]

117. uracil transport in via proton symport
   H+ [extracellular space] + uracil [extracellular space] → H+ [cytosol] + uracil [cytosol]
   Genes: g.28898.CDS.2030

118. Uridine Transport in via Proton Symport Reversible
   H+ [extracellular space] + Uridine [extracellular space] ⇌ H+ [cytosol] + Uridine [cytosol]

119. L-valine reversible transport via proton symport
   H+ [extracellular space] + L-valine [extracellular space] ⇌ H+ [cytosol] + L-valine [cytosol]
   Genes: g.28898.CDS.1308 or g.28898.CDS.1400 or g.28898.CDS.1591

120. xanthine transport in via proton symport
   H+ [extracellular space] + Xanthine [extracellular space] → H+ [cytosol] + Xanthine [cytosol]
   Genes: g.28898.CDS.1813

121. zinc transport via ABC system, EC 3.6.3.5
   ATP [cytosol] + H2O [cytosol] + Zinc [extracellular space] → ADP [cytosol] + H+ [cytosol] + phosphate [cytosol] + Zinc [cytosol]
   Genes: (g.28898.CDS.42 or g.28898.CDS.1056) and (g.28898.CDS.379 or g.28898.CDS.1106 or g.28898.CDS.1466) and (g.28898.CDS.1856 or g.28898.CDS.210)

122. Major Facilitator (Mfs) Tcdb:2.A.18.6.3
   L-glutamate(1-) [extracellular space] + Sodium [extracellular space] → L-glutamate(1-) [cytosol] + Sodium [cytosol]

123. Major Facilitator(MFS) TCDB:2.A.1.14.6
   Chloride [extracellular space] ⇌ Chloride [cytosol]
   Genes: unknown gene

124. Copper transport via ABC system, EC 3.6.3.4
   ATP [cytosol] + Cu2+ [extracellular space] + H2O [cytosol] → ADP [cytosol] + Cu2+ [cytosol] + H+ [cytosol] + phosphate [cytosol]
   Genes: g.28898.CDS.1848 or g.28898.CDS.825 or g.28898.CDS.994

125. Copper export via ATPase, EC 3.6.3, 3.6.3.4
   ATP [cytosol] + Cu2+ [cytosol] + H2O [cytosol] → ADP [cytosol] + Cu2+ [extracellular space] + H+ [cytosol] + phosphate [cytosol]
   Genes: g.28898.CDS.825 or g.28898.CDS.1848 or g.28898.CDS.994

126. potassium transport via uniport reversible (facilitated diffusion)
   potassium [extracellular space] ⇌ potassium [cytosol]
   Genes: g.28898.CDS.1054

127. potassium proton antiporter irreversible
   H+ [extracellular space] + potassium [cytosol] → H+ [cytosol] + potassium [extracellular space]
   Genes: g.28898.CDS.986 or (g.28898.CDS.639 or g.28898.CDS.6) or (g.28898.CDS.234 or g.28898.CDS.927)

128. magnesium transport via ABC system, EC 3.6.3.2
   ATP [cytosol] + H2O [cytosol] + magnesium [extracellular space] → ADP [cytosol] + H+ [cytosol] + magnesium [cytosol] + phosphate [cytosol]
   Genes: unknown gene

129. magnesium transport in/out via permease (no H+)
   magnesium [cytosol] ⇌ magnesium [extracellular space]
   Genes: g.28898.CDS.1613 or g.28898.CDS.819

130. D-ribose transport out via ABC system
   ATP [cytosol] + H2O [cytosol] + D-ribose [cytosol] → ADP [cytosol] + H+ [cytosol] + phosphate [cytosol] + D-ribose [extracellular space]
   Genes: g.28898.CDS.2066 and g.28898.CDS.1983 and g.28898.CDS.2115 and unknown gene

131. D-ribose transport via ABC system, EC 3.6.3.17
   ATP [cytosol] + H2O [cytosol] + D-ribose [extracellular space] → ADP [cytosol] + H+ [cytosol] + phosphate [cytosol] + D-ribose [cytosol]
   Genes: unknown gene and g.28898.CDS.2115 and g.28898.CDS.1983 and g.28898.CDS.2066

Genes: g.28898.CDS.1683, g.28898.CDS.1623, g.28898.CDS.1228, g.28898.CDS.377, g.28898.CDS.1779, g.28898.CDS.589, g.28898.CDS.1509, g.28898.CDS.456, g.28898.CDS.1146, g.28898.CDS.85, g.28898.CDS.150, g.28898.CDS.772, g.28898.CDS.1490, g.28898.CDS.994, g.28898.CDS.825, g.28898.CDS.1848, g.28898.CDS.472, g.28898.CDS.174, g.28898.CDS.68, g.28898.CDS.654, g.28898.CDS.560, g.28898.CDS.819, g.28898.CDS.314, g.28898.CDS.2115, g.28898.CDS.2066, g.28898.CDS.1983, g.28898.CDS.534, g.28898.CDS.365, g.28898.CDS.427, g.28898.CDS.41, g.28898.CDS.1580, g.28898.CDS.1, g.28898.CDS.146, g.28898.CDS.1301, g.28898.CDS.182, g.28898.CDS.1591, g.28898.CDS.1400, g.28898.CDS.1308, g.28898.CDS.1054, g.28898.CDS.986, g.28898.CDS.639, g.28898.CDS.6, g.28898.CDS.234, g.28898.CDS.927, g.28898.CDS.368, g.28898.CDS.911, g.28898.CDS.533, g.28898.CDS.1613, g.28898.CDS.177, g.28898.CDS.1519, g.28898.CDS.862, g.28898.CDS.109, g.28898.CDS.248, g.28898.CDS.952, g.28898.CDS.1442, g.28898.CDS.1104, g.28898.CDS.247, g.28898.CDS.1183, g.28898.CDS.1429, g.28898.CDS.1959, g.28898.CDS.2132, g.28898.CDS.2030, g.28898.CDS.1813, g.28898.CDS.42, g.28898.CDS.1056, g.28898.CDS.379, g.28898.CDS.1106, g.28898.CDS.1466, g.28898.CDS.1856, g.28898.CDS.210, g.28898.CDS.1806, g.28898.CDS.938, g.28898.CDS.726, g.28898.CDS.50